L-idonate degradation in Streptomyces xiamenensis
Subsystem of KBase model GCF_000993785.2, a genome-scale metabolic model of Streptomyces xiamenensis. It holds 3 reactions and 3 genes.
The model file names no subsystems; reactions are grouped by the subsystem or pathway that their identifiers have in BiGG, VMH, KEGG or MetaCyc, so a group may be only a fragment of its pathway.

reaction | equation | compartment | EC | gene rule | PMID
D-Gluconate:NADP+ 5-oxidoreductase | NADP + GLCN <-> NADPH + H+ + 5-Dehydrogluconate | cytosol | 1.1.1.69 | SXIM_RS11785 | -
L-Idonate:NADP oxidoreductase | NADP + L-Idonate <-> NADPH + H+ + 5-Dehydrogluconate | cytosol | 1.1.1.128, 1.1.1.264 | SXIM_RS26000 and SXIM_RS11790 | -
L-Idonate:NAD oxidoreductase | NAD + L-Idonate <-> NADH + H+ + 5-Dehydrogluconate | cytosol | 1.1.1.264, 1.1.1.366 | SXIM_RS26000 and SXIM_RS11790 | -

Genes: SXIM_RS11785, SXIM_RS26000, SXIM_RS11790